Beta-alanine metabolism in Campylobacter jejuni subsp doylei 269 97
Subsystem of AGORA2 Campylobacter jejuni subsp doylei 269 97, a genome-scale metabolic model of Campylobacter jejuni subsp doylei 269 97, version 2.01. It holds 7 reactions and 10 genes.

1. 2,2-iminodipropanoate:NAD+ oxidoreductase (L-alanine-forming) (22IDPOR)
   Alanopine + Water + Nicotinamide adenine dinucleotide <-> L-alanine + proton + Nicotinamide adenine dinucleotide - reduced + Pyruvate  (cytosol)
   Genes: WP_011989824.1

2. 2,3-diaminopropanoate ammonia-lyase (23DAPAL)
   2,3-diaminopropionate + Water <-> 2 Ammonium + Pyruvate  (cytosol)
   Genes: WP_011990327.1

3. Aminobutyraldehyde Dehydrogenase (ABUTD), EC 1.2.1.-, 1.2.1.19, 1.2.1.3
   4-Aminobutanal + Water + Nicotinamide adenine dinucleotide -> 4-Aminobutanoate + 2 proton + Nicotinamide adenine dinucleotide - reduced  (cytosol)
   Genes: WP_011990529.1 or (JJD26997_RS03540 or WP_011990004.1) or JJD26997_RS06735

4. 4-Aminobutyraldehyde:nad[c]+ oxidoreductase (ABUTR), EC 1.2.1.3
   4-Aminobutanal + Water + Nicotinamide adenine dinucleotide phosphate <-> 4-Aminobutanoate + 2 proton + Nicotinamide adenine dinucleotide phosphate - reduced  (cytosol)
   Genes: WP_011990529.1

5. Aspartate 1-Decarboxylase (ASP1DC), EC 4.1.1.11, 4.1.1.15
   L-aspartate + proton -> beta-alanine + Carbon dioxide  (cytosol)
   Genes: 360109.1.1648.peg

6. beta-Alanyl-CoA cmmonia-lyase (BACOAAL)
   beta-Alanyl-CoA <-> proton + Ammonium + acryloyl-CoA(4-)  (cytosol)
   Genes: WP_011990100.1 or JJD26997_RS04095 or JJD26997_RS07045

7. Beta-Aminopropion Aldehyde:NAD+ Oxidoreductase (BAMPPALDOX)
   beta-Aminopropion aldehyde + Water + Nicotinamide adenine dinucleotide -> beta-alanine + 2 proton + Nicotinamide adenine dinucleotide - reduced  (cytosol)
   Genes: WP_011990529.1 or JJD26997_RS06735